One subsystem of Path2Models BMID000000141452, a genome-scale metabolic model of Desulfovibrio salexigens (strain ATCC 14822 / DSM 2638 / NCIB 8403 / VKM B-1763): 3 reactions and 5 genes.
The model assigns no subsystems; reactions are grouped by the KEGG pathway of their KEGG reaction, so a group may be only a fragment of its pathway. Arrows are two-way because the pipeline did not curate directions.

1. D-Ribulose-5-phosphate 3-epimerase, EC 5.1.3.1
   D-xylulose 5-phosphate(2-) ⇌ D-ribulose 5-phosphate(2-)  (intracellular)
   Genes: Desal_1238 or MetaCyc_GHES_1261_MONOMER

2. UTP:alpha-D-glucose-1-phosphate uridylyltransferase, EC 2.7.7.9
   H(+) + diphosphate(3-) + UDP-D-glucose(2-) ⇌ H(+) + UTP (3-) + alpha-D-glucose 1-phosphate(2-)  (intracellular)
   Genes: Desal_1798

3. UDP-glucose:NAD+ 6-oxidoreductase, EC 1.1.1.22
   H2O + UDP-D-glucose(2-) + 2 NAD(+) ⇌ 3 H(+) + 2 NADH(2-) + UDP-alpha-D-glucuronate(3-)  (intracellular)
   Genes: Desal_1991 or MetaCyc_GHES_2026_MONOMER

Genes: Desal_1238, MetaCyc_GHES_1261_MONOMER, Desal_1798, Desal_1991, MetaCyc_GHES_2026_MONOMER

Subsystem: Pentose and glucuronate interconversions